A KEGG organism pathway
Organism: Sulfitobacter sp. S190 (Prokaryotes > Bacteria > Alphaproteobacteria > Sulfitobacter)
Genes are placed on KEGG's reference pathway by orthology. The organism may not use every step.
Only part of this genome's gene assignments is listed here.

Genes
K3756_00940: NADP-dependent isocitrate dehydrogenase [K00031; EC 1.1.1.42]
K3756_08575: NADP-dependent isocitrate dehydrogenase [K00031; EC 1.1.1.42]
K3756_05675: aminotransferase class V-fold PLP-dependent enzyme [K00830; EC 2.6.1.44, 2.6.1.45, 2.6.1.51]
K3756_10620: malonyl-CoA decarboxylase [K01578; EC 4.1.1.9]
K3756_06860: hydroxymethylglutaryl-CoA lyase [K01640; EC 4.1.3.4]
K3756_01555: CoA transferase [K01796; EC 5.1.99.4]
K3756_13830: AMP-binding protein [K01897; EC 6.2.1.3]
K3756_14830: acyl--CoA ligase [K01897; EC 6.2.1.3]
K3756_16070: AMP-binding protein [K01897; EC 6.2.1.3]
nudC (K3756_02175): (GenBank) NAD(+) diphosphatase [K03426; EC 3.6.1.22]
K3756_11545: superoxide dismutase [K04564; EC 1.15.1.1]

The pathway described above: Peroxisome - Sulfitobacter sp. S190
KEGG pathway susq04146
Class: Cellular Processes > Transport and catabolism

Peroxisomes are essential organelles that play a key role in redox signalling and lipid homeostasis. They contribute to many crucial metabolic processes such as fatty acid oxidation, biosynthesis of ether lipids and free radical detoxification. The biogenesis of peroxisomes starts with the early peroxins PEX3, PEX16 and PEX19 and proceeds via several steps. The import of membrane proteins into peroxisomes needs PEX19 for recognition, targeting and insertion via docking at PEX3. Matrix proteins in the cytosol are recognized by peroxisomal targeting signals (PTS) and transported to the docking complex at the peroxisomal membrane. Peroxisomes' deficiencies lead to severe and often fatal inherited peroxisomal disorders (PD). PDs are usually classified in two groups. The first group is disorders of peroxisome biogenesis which include Zellweger syndrome, and the second group is single peroxisomal enzyme deficiencies.
